Ubiquinone and other terpenoid-quinone biosynthesis in Syntrophomonas wolfei subsp. wolfei (strain DSM 2245B / Goettingen)
Subsystem of Path2Models BMID000000140261, a genome-scale metabolic model of Syntrophomonas wolfei subsp. wolfei (strain DSM 2245B / Goettingen). It holds 7 reactions and 8 genes.
The model assigns no subsystems; reactions are grouped by the KEGG pathway of their KEGG reaction, so a group may be only a fragment of its pathway. Arrows are two-way because the pipeline did not curate directions.

reaction | equation | compartment | EC | gene rule | PMID
MNXR18370_i: 2-polyprenylphenol,NADPH:oxygen oxidoreductase (6-hydroxylating) | H2O + NADP(+) + 2-Polyprenyl-6-hydroxyphenol ⇌ H(+) + dioxygen + 2-Polyprenylphenol + NADPH | intracellular | - | Swol_0342 or Swol_1207 | -
MNXR59754_i: 4-hydroxy-3-polyprenylbenzoate carboxy-lyase | H(+) + 4-Hydroxy-3-polyprenylbenzoate ⇌ CO(2) + 2-Polyprenylphenol | intracellular | 4.1.1.- | Swol_0677 or Swol_0679 | -
MNXR3978_i: 3-octaprenyl-4-hydroxybenzoate carboxy-lyase | H(+) + 4-hydroxy-3-octaprenylbenzoate ⇌ CO(2) + 2-octaprenylphenol | intracellular | 4.1.1.- | Swol_0677 or Swol_0679 | -
MNXR15867_i: R04987 | 3-(all-trans-octaprenyl)benzene-1,2-diol + H2O + NADP(+) ⇌ H(+) + 2-octaprenylphenol + dioxygen + NADPH | intracellular | 1.14.13.- | Swol_0342 or Swol_1207 | -
MNXR32524_i: L-tyrosine:2-oxoglutarate aminotransferase | 2-oxoglutarate + L-tyrosine zwitterion ⇌ 3-(4-hydroxyphenyl)pyruvate + L-glutamate | intracellular | 2.6.1.1, 2.6.1.5, 2.6.1.57, 2.6.1.9 | Swol_2093 or Swol_1198 or Swol_1811 | -
MNXR59756_i: Polyisopentenylpyrolinate:4-hydroxybenzoate nonaprenyltransferase | H(+) + diphosphate(3-) + 4-Hydroxy-3-polyprenylbenzoate ⇌ 4-hydroxybenzoate + all-trans-Polyprenyl diphosphate | intracellular | 2.5.1.-, 2.5.1.39 | Swol_0678 | -
MNXR55621_i: all-trans-octaprenyl-diphosphate:4-hydroxybenzoate 3-octaprenyltransferase | 4-hydroxybenzoate + all-trans-Octaprenyl diphosphate ⇌ diphosphate(3-) + 4-hydroxy-3-octaprenylbenzoate | intracellular | 2.5.1.-, 2.5.1.39 | Swol_0678 | -